AGORA2 Staphylococcus aureus M0467: Methionine and cysteine metabolism
Organism: Staphylococcus aureus M0467
19 reactions and 20 genes.

1. Methyltransferase, EC 2.1.1.-
   5 Methyltetrahydropteroyltri L glutamate + S-Adenosyl-L-homocysteine + H+ <=> S-Adenosyl-L-methionine + Tetrahydropteroyltri L glutamate  (cytosol)
   Genes: U15_RS14815

2. S-adenosylhomocysteine nucleosidase reversible, EC 3.2.2.9
   S-Adenosyl-L-homocysteine + H2O <=> Adenine + S-Ribosyl-L-homocysteine  (cytosol)
   Genes: U15_RS07430 and U15_RS07430

3. S-ribosylhomocysteine cleavage enzyme, EC 4.4.1.21
   S-Ribosyl-L-homocysteine => 4,5-dihydroxy-2,3-pentanedione + L-homocysteine  (cytosol)
   Genes: U15_RS10310

4. Cystathionine Beta-Synthase, EC 4.2.1.22
   L-homocysteine + L-serine => L-cystathionine + H2O  (cytosol)
   Genes: 1157031.3.2238_8.peg or 1157031.3.2293_5.peg

5. Cystathionine G-Lyase, EC 4.4.1.1
   L-cystathionine + H2O => 2-Oxobutanoate + L-cysteine + Ammonium  (cytosol)
   Genes: U15_RS15195

6. O-succinylhomoserine lyase (elimination), reversible, EC 4.2.99.9
   H2O + O-Succinyl-L-homoserine <=> 2-Oxobutanoate + H+ + Ammonium + Succinate  (cytosol)
   Genes: U15_RS14830

7. O-succinylhomoserine lyase reversible, EC 4.2.99.9
   L-cysteine + O-Succinyl-L-homoserine <=> L-cystathionine + H+ + Succinate  (cytosol)
   Genes: U15_RS14830

8. cystathionine b-lyase, EC 4.4.1.8
   L-cystathionine + H2O => L-homocysteine + Ammonium + Pyruvate  (cytosol)
   Genes: U15_RS14825

9. Methionine Synthase, EC 2.1.1.13
   5-Methyltetrahydrofolate + L-homocysteine => H+ + L-methionine + 5,6,7,8-Tetrahydrofolate  (cytosol)

10. Methionine Adenosyltransferase, EC 2.5.1.6
   ATP + H2O + L-methionine => S-Adenosyl-L-methionine + phosphate + Diphosphate  (cytosol)
   Genes: U15_RS08335

11. L-methionine-S-oxide reductase, reversible, EC 1.8.4.13, 1.8.4.14
   L-Methionine Sulfoxide + Reduced thioredoxin <=> H2O + L-methionine + Oxidized thioredoxin  (cytosol)
   Genes: U15_RS06585 or U15_RS12890

12. cysteine synthase (Thiosulfate), EC 2.5.1.47
   O-Acetyl-L-serine + Reduced thioredoxin + thiosulfate(2-) <=> Acetate + L-cysteine + H+ + Sulfite + Oxidized thioredoxin  (cytosol)
   Genes: U15_RS13645 or U15_RS15470

13. Cysteine Desulfhydrase, EC 4.4.1.1
   L-cysteine + H2O => Hydrogen sulfide + Ammonium + Pyruvate  (cytosol)
   Genes: U15_RS15195 or U15_RS14825

14. cysteine synthase, EC 2.5.1.47
   O-Acetyl-L-serine + Hydrogen sulfide => Acetate + L-cysteine + H+  (cytosol)
   Genes: 1157031.3.2238_8.peg or 1157031.3.2293_5.peg

15. O-Acetyl-L-homoserine succinate-lyase (adding cysteine), EC 2.5.1.48
   O-Acetyl-L-homoserine + L-cysteine => Acetate + L-cystathionine + H+  (cytosol)
   Genes: 1157031.3.2164.peg

16. 5 methyltetrahydropteroyltriglutamate homocysteine S methyltransferase, EC 2.1.1.14
   5 Methyltetrahydropteroyltri L glutamate + L-homocysteine => L-methionine + Tetrahydropteroyltri L glutamate  (cytosol)
   Genes: 1157031.3.2161_18.peg

17. homoserine O-trans-acetylase, EC 2.3.1.31
   Acetyl-CoA + L-homoserine <=> O-Acetyl-L-homoserine + CoA  (cytosol)
   Genes: 1157031.3.1831.peg

18. Serine acetyltransferase (EC 2.3.1.30)
   Acetyl-CoA + L-serine => O-Acetyl-L-serine + CoA  (cytosol)
   Genes: 1157031.3.2309_1.peg or 1157031.3.496_3.peg

19. L-Serine Ammonia-Lyase Ec:4.3.1.17
   L-serine => Ammonium + Pyruvate  (cytosol)
   Genes: U15_RS12240 and U15_RS12245